AGORA2 Campylobacter jejuni subsp jejuni LMG 23264: Glutathione metabolism
Organism: Campylobacter jejuni subsp jejuni LMG 23264
5 reactions and 4 genes.

1. Alanyl Aminopeptidase (Cys-Gly), EC 3.4.11.1, 3.4.11.2, 3.4.11.23, 3.4.13.-, 3.4.13.18
   L-cysteinylglycine + H2O => L-cysteine + Glycine  (cytosol)
   Genes: CJE110_RS07970 or CJE110_RS02175 or CJE110_RS06710

2. Gamma-Glutamylcysteine Synthetase, EC 6.3.2.2
   ATP + L-cysteine + L-glutamate => ADP + gamma-L-Glutamyl-L-cysteine + H+ + phosphate  (cytosol)

3. Glutathione Synthetase, EC 6.3.2.3
   ATP + gamma-L-Glutamyl-L-cysteine + Glycine => ADP + Reduced glutathione + H+ + phosphate  (cytosol)

4. Gamma-glutamyltransferase, EC 2.3.2.2
   L-cysteinylglycine + L-glutamate => Reduced glutathione + H2O  (cytosol)

5. trypanothione:hydroperoxide oxidoreductase
   N1,N8-Bis(glutathionyl)spermidine + Hydroperoxide <=> H2O + ROH + Trypanothione disulfide  (cytosol)
   Genes: WP_002854561.1

Genes: CJE110_RS07970, CJE110_RS02175, CJE110_RS06710, WP_002854561.1